AGORA2 Escherichia coli KTE87: Fatty acid biosynthesis
Organism: Escherichia coli KTE87
3 reactions and 2 genes.

1. 3-Hydroxy-OPC4-CoA :NAD+ Oxidoreductase
   3-Hydroxy-OPC4-CoA + NAD+ <=> 3-Oxo-OPC4-CoA + H+ + NADH  (cytosol)
   Genes: A1W7_RS01840 or A1W7_RS09815

2. 3-Hydroxy-OPC6-CoA:NAD+ Oxidoreductase
   3-Hydroxy-OPC6-CoA + NAD+ <=> 3-Oxo-OPC6-CoA + H+ + NADH  (cytosol)
   Genes: A1W7_RS01840 or A1W7_RS09815

3. 3-Hydroxy-OPC8-CoA:NAD+ Oxidoreductase
   3-Hydroxy-OPC8-CoA + NAD+ <=> 3-Oxo-OPC8-CoA + H+ + NADH  (cytosol)
   Genes: A1W7_RS01840 or A1W7_RS09815

Genes: A1W7_RS01840, A1W7_RS09815